Metabolism of xenobiotics by cytochrome P450 in an organism or community that the file does not name
Subsystem of Model Exported from COBRA Toolbox (emilpaulitz/PCM), a genome-scale metabolic model of an organism or community that the file does not name. It holds 38 reactions and 4 genes.

reaction | equation | compartment | EC | gene rule | PMID
(1R)-hydroxy-(2R)-glutathionyl-1,2-dihydronaphthalene glutathione-lyase (epoxide-forming) | Glutathione + H+, proton + (1R,2S)-Naphthalene 1,2-oxide → (1R)-Hydroxy-(2R)-glutathionyl-1,2-dihydronaphthalene | chloroplast | - | ATZin9_2G47690 | -
(1R)-hydroxy-(2R)-glutathionyl-1,2-dihydronaphthalene glutathione-lyase (epoxide-forming) | Glutathione + H+, proton + (1R,2S)-Naphthalene 1,2-oxide → (1R)-Hydroxy-(2R)-glutathionyl-1,2-dihydronaphthalene | chloroplast | - | ATZin9_3G50310 | -
(1R)-glutathionyl-(2R)-hydroxy-1,2-dihydronaphthalene glutathione-lyase (epoxide-forming) | Glutathione + H+, proton + (1S,2R)-Naphthalene 1,2-oxide → (1R)-Glutathionyl-(2R)-hydroxy-1,2-dihydronaphthalene | chloroplast | - | ATZin9_2G47690 | -
(1R)-glutathionyl-(2R)-hydroxy-1,2-dihydronaphthalene glutathione-lyase (epoxide-forming) | Glutathione + H+, proton + (1S,2R)-Naphthalene 1,2-oxide → (1R)-Glutathionyl-(2R)-hydroxy-1,2-dihydronaphthalene | chloroplast | - | ATZin9_3G50310 | -
(1S)-hydroxy-(2S)-glutathionyl-1,2-dihydronaphthalene glutathione-lyase (epoxide-forming) | Glutathione + H+, proton + (1S,2R)-Naphthalene 1,2-oxide → (1S)-Hydroxy-(2S)-glutathionyl-1,2-dihydronaphthalene | chloroplast | - | ATZin9_2G47690 | -
(1S)-hydroxy-(2S)-glutathionyl-1,2-dihydronaphthalene glutathione-lyase (epoxide-forming) | Glutathione + H+, proton + (1S,2R)-Naphthalene 1,2-oxide → (1S)-Hydroxy-(2S)-glutathionyl-1,2-dihydronaphthalene | chloroplast | - | ATZin9_3G50310 | -
1-nitro-7-hydroxy-8-glutathionyl-7,8-dihydronaphthalene glutathione-lyase (epoxide-forming) | Glutathione + H+, proton + 1-Nitronaphthalene-7,8-oxide → 1-Nitro-7-hydroxy-8-glutathionyl-7,8-dihydronaphthalene | chloroplast | - | ATZin9_2G47690 | -
1-nitro-7-hydroxy-8-glutathionyl-7,8-dihydronaphthalene glutathione-lyase (epoxide-forming) | Glutathione + H+, proton + 1-Nitronaphthalene-7,8-oxide → 1-Nitro-7-hydroxy-8-glutathionyl-7,8-dihydronaphthalene | chloroplast | - | ATZin9_3G50310 | -
1-nitro-7-glutathionyl-8-hydroxy-7,8-dihydronaphthalene glutathione-lyase (epoxide-forming) | Glutathione + H+, proton + 1-Nitronaphthalene-7,8-oxide → 1-Nitro-7-glutathionyl-8-hydroxy-7,8-dihydronaphthalene | chloroplast | - | ATZin9_2G47690 | -
1-nitro-7-glutathionyl-8-hydroxy-7,8-dihydronaphthalene glutathione-lyase (epoxide-forming) | Glutathione + H+, proton + 1-Nitronaphthalene-7,8-oxide → 1-Nitro-7-glutathionyl-8-hydroxy-7,8-dihydronaphthalene | chloroplast | - | ATZin9_3G50310 | -
1-nitro-5-hydroxy-6-glutathionyl-5,6-dihydronaphthalene glutathione-lyase (epoxide-forming) | Glutathione + H+, proton + 1-Nitronaphthalene-5,6-oxide → 1-Nitro-5-hydroxy-6-glutathionyl-5,6-dihydronaphthalene | chloroplast | - | ATZin9_2G47690 | -
1-nitro-5-hydroxy-6-glutathionyl-5,6-dihydronaphthalene glutathione-lyase (epoxide-forming) | Glutathione + H+, proton + 1-Nitronaphthalene-5,6-oxide → 1-Nitro-5-hydroxy-6-glutathionyl-5,6-dihydronaphthalene | chloroplast | - | ATZin9_3G50310 | -
1-nitro-5-glutathionyl-6-hydroxy-5,6-dihydronaphthalene glutathione-lyase (epoxide-forming) | Glutathione + H+, proton + 1-Nitronaphthalene-5,6-oxide → 1-Nitro-5-glutathionyl-6-hydroxy-5,6-dihydronaphthalene | chloroplast | - | ATZin9_2G47690 | -
1-nitro-5-glutathionyl-6-hydroxy-5,6-dihydronaphthalene glutathione-lyase (epoxide-forming) | Glutathione + H+, proton + 1-Nitronaphthalene-5,6-oxide → 1-Nitro-5-glutathionyl-6-hydroxy-5,6-dihydronaphthalene | chloroplast | - | ATZin9_3G50310 | -
3,4-dihydro-3-hydroxy-4-S-glutathionyl bromobenzene glutathione-lyase (epoxide-forming) | Glutathione + H+, proton + Bromobenzene-3,4-oxide → 3,4-Dihydro-3-hydroxy-4-S-glutathionyl bromobenzene | chloroplast | - | ATZin9_2G47690 | -
3,4-dihydro-3-hydroxy-4-S-glutathionyl bromobenzene glutathione-lyase (epoxide-forming) | Glutathione + H+, proton + Bromobenzene-3,4-oxide → 3,4-Dihydro-3-hydroxy-4-S-glutathionyl bromobenzene | chloroplast | - | ATZin9_3G50310 | -
2,3-dihydro-2-S-glutathionyl-3-hydroxy bromobenzene glutathione-lyase (epoxide-forming) | Glutathione + H+, proton + Bromobenzene-2,3-oxide → 2,3-Dihydro-2-S-glutathionyl-3-hydroxy bromobenzene | chloroplast | - | ATZin9_2G47690 | -
2,3-dihydro-2-S-glutathionyl-3-hydroxy bromobenzene glutathione-lyase (epoxide-forming) | Glutathione + H+, proton + Bromobenzene-2,3-oxide → 2,3-Dihydro-2-S-glutathionyl-3-hydroxy bromobenzene | chloroplast | - | ATZin9_3G50310 | -
4,5-dihydro-4-hydroxy-5-S-glutathionyl-benzo[a]pyrene glutathione-lyase (epoxide-forming) | Glutathione + H+, proton + Benzo[a]pyrene-4,5-oxide → 4,5-Dihydro-4-hydroxy-5-S-glutathionyl-benzo[a]pyrene | chloroplast | - | ATZin9_2G47690 | -
4,5-dihydro-4-hydroxy-5-S-glutathionyl-benzo[a]pyrene glutathione-lyase (epoxide-forming) | Glutathione + H+, proton + Benzo[a]pyrene-4,5-oxide → 4,5-Dihydro-4-hydroxy-5-S-glutathionyl-benzo[a]pyrene | chloroplast | - | ATZin9_3G50310 | -
S-(2,2-dichloro-1-hydroxy)ethyl-glutathione 2,2-dichloroacetaldehyde-lyase (glutathione-forming) | Glutathione + H+, proton + 2,2-Dichloroacetaldehyde → S-(2,2-Dichloro-1-hydroxy)ethyl glutathione | chloroplast | - | ATZin9_2G47690 | -
S-(2,2-dichloro-1-hydroxy)ethyl-glutathione 2,2-dichloroacetaldehyde-lyase (glutathione-forming) | Glutathione + H+, proton + 2,2-Dichloroacetaldehyde → S-(2,2-Dichloro-1-hydroxy)ethyl glutathione | chloroplast | - | ATZin9_3G50310 | -
1,1-dichloroethylene-epoxide:glutathione S-(chloroepoxyethyl)transferase [2-(S-glutathionyl)acetyl-chloride-forming] | Glutathione + H+, proton + 1,1-Dichloroethylene epoxide → Hydrochloric acid + 2-(S-Glutathionyl)acetyl chloride | chloroplast | - | ATZin9_2G47690 | -
2-(S-glutathionyl)acetyl-chloride:glutathione 2-(S-glutathionyl)acetyltransferase | Glutathione + H+, proton + 2-(S-Glutathionyl)acetyl chloride → Hydrochloric acid + 2-(S-Glutathionyl)acetyl glutathione | chloroplast | - | ATZin9_2G47690 | -
2-(S-glutathionyl)acetyl-chloride:glutathione 2-(S-glutathionyl)acetyltransferase | Glutathione + H+, proton + 2-(S-Glutathionyl)acetyl chloride → Hydrochloric acid + 2-(S-Glutathionyl)acetyl glutathione | chloroplast | - | ATZin9_3G50310 | -
1,1-dichloroethylene-epoxide:glutathione S-(chloroepoxyethyl)transferase [2-(S-glutathionyl)acetyl-chloride-forming] | Glutathione + H+, proton + 1,1-Dichloroethylene epoxide → Hydrochloric acid + 2-(S-Glutathionyl)acetyl chloride | chloroplast | - | ATZin9_3G50310 | -
chloroacetyl-chloride:glutathione S-chloroacetyltransferase | Glutathione + H+, proton + Chloroacetyl chloride → Hydrochloric acid + S-(2-Chloroacetyl)glutathione | chloroplast | - | ATZin9_2G47690 | -
chloroacetyl-chloride:glutathione S-chloroacetyltransferase | Glutathione + H+, proton + Chloroacetyl chloride → Hydrochloric acid + S-(2-Chloroacetyl)glutathione | chloroplast | - | ATZin9_3G50310 | -
trichloroethene:glutathione S-(1,2-dichlorovinyl)transferase | Glutathione + H+, proton + Trichloroethene → Hydrochloric acid + S-(1,2-Dichlorovinyl)glutathione | chloroplast | - | ATZin9_2G47690 | -
trichloroethene:glutathione S-(1,2-dichlorovinyl)transferase | Glutathione + H+, proton + Trichloroethene → Hydrochloric acid + S-(1,2-Dichlorovinyl)glutathione | chloroplast | - | ATZin9_3G50310 | -
1,2-dibromoethane,NADPH:oxygen oxidoreductase (RH-hydroxylating or -epoxidizing) | NADPH + O2, oxygen + H+, proton + 1,2-Dibromoethane → H2O, water + NADP+ + Hydrobromic acid + 2-Bromoacetaldehyde | chloroplast | - | ATZin9_2G27190 | -
2-bromoacetaldehyde:glutathione S-(formylmethyl)transferase | Glutathione + H+, proton + 2-Bromoacetaldehyde → Hydrobromic acid + S-(Formylmethyl)glutathione | chloroplast | - | ATZin9_2G47690 | -
2-bromoacetaldehyde:glutathione S-(formylmethyl)transferase | Glutathione + H+, proton + 2-Bromoacetaldehyde → Hydrobromic acid + S-(Formylmethyl)glutathione | chloroplast | - | ATZin9_3G50310 | -
1,2-dibromoethane,NADPH:oxygen oxidoreductase (RH-hydroxylating or -epoxidizing) | NADPH + O2, oxygen + H+, proton + 1,2-Dibromoethane → H2O, water + NADP+ + Hydrobromic acid + 2-Bromoacetaldehyde | chloroplast | - | ATZin9_3G48440 | -
1,2-dibromoethane:glutathione ethylenetransferase (episulfonium-forming) | Glutathione + H+, proton + 1,2-Dibromoethane → 2 Hydrobromic acid + Glutathione episulfonium ion | chloroplast | - | ATZin9_2G47690 | -
1,2-dibromoethane:glutathione ethylenetransferase (episulfonium-forming) | Glutathione + H+, proton + 1,2-Dibromoethane → 2 Hydrobromic acid + Glutathione episulfonium ion | chloroplast | - | ATZin9_3G50310 | -
glutathione-S-transferase | Glutathione + H+, proton + Aflatoxin B1-exo-8,9-epoxide → Aflatoxin B1exo-8,9-epoxide-GSH | chloroplast | - | ATZin9_2G47690 | -
glutathione-S-transferase | Glutathione + H+, proton + Aflatoxin B1-exo-8,9-epoxide → Aflatoxin B1exo-8,9-epoxide-GSH | chloroplast | - | ATZin9_3G50310 | -

Genes: ATZin9_2G47690, ATZin9_3G50310, ATZin9_2G27190, ATZin9_3G48440